siroheme biosynthesis in an organism or community that the file does not name
Subsystem of MAGs_co_8030 (ParkinsonLab/ChickenGIT_modeling), a genome-scale metabolic model of an organism or community that the file does not name. It holds 3 reactions and 1 gene.

reaction | equation | compartment | EC | gene rule | PMID
S-Adenosyl-L-methionine:uroporphyrin-III C-methyltransferase | 2 S-Adenosyl-L-methionine + UroporphyrinogenIII ⇌ H+ + 2 S-Adenosyl-homocysteine + Precorrin 2 | cytosol | 2.1.1.107 | MAGs_co_8030_fna118_2088_1405 | -
S-adenosyl-L-methionine:uroporphyrinogen-III C-methyltransferase | S-Adenosyl-L-methionine + UroporphyrinogenIII ⇌ H+ + S-Adenosyl-homocysteine + Precorrin 1 | cytosol | 2.1.1.107 | MAGs_co_8030_fna118_2088_1405 | -
S-adenosyl-L-methionine:precorrin-1 C-methyltransferase | S-Adenosyl-L-methionine + Precorrin 1 ⇌ S-Adenosyl-homocysteine + Precorrin 2 | cytosol | 2.1.1.107 | MAGs_co_8030_fna118_2088_1405 | -